SRR9205621.asm1 (Gibbons-Lab/2021_microbiome_course_data): Energy Production and Conversion
Organism: an organism or community that the file does not name
3 reactions and 3 genes.
The model file names no subsystems; reactions are grouped by the subsystem or pathway that their identifiers have in BiGG, VMH, KEGG or MetaCyc, so a group may be only a fragment of its pathway.

1. Acetyl-CoA synthetase (ACS_1)
   Acetate + ATP + CoA -> Acetyl-CoA + AMP + Diphosphate  (cytosol)
   Genes: k141_46_53

2. Phosphofructokinase (s7p) (PFK_4)
   ATP + Sedoheptulose 7-phosphate -> ADP + Sedoheptulose 1,7-bisphosphate + H+  (cytosol)
   Genes: k141_46_108

3. Succinate dehydrogenase dehydrogenase (menaquinone 8 as acceptor) (SUCD2)
   FAD + 2 H+ + Menaquinone 7 + Succinate -> FADH2 + Fumarate + Menaquinol 7  (cytosol)
   Genes: k141_46_121

Genes: k141_46_53, k141_46_108, k141_46_121